One subsystem of sco_target_model_sco (kaist-sbml/gem), a genome-scale metabolic model of Streptomyces coelicolor A3(2): 4 reactions and 9 genes.

reaction | equation | compartment | EC | gene rule | PMID
L-2,4-diaminobutyrate acetyltransferase | Acetyl-CoA + L-2,4-Diaminobutanoate => CoA + N4-acetyl-L-2.4-diaminobutanoate | cytoplasm | - | SCO1864 | -
L-ectoine synthase | N4-acetyl-L-2.4-diaminobutanoate => L-ectoine + H+ + H2O | cytoplasm | - | SCO1866 | -
Ectoine hydroxylase | H+ + NADH + L-ectoine + O2 => NAD+ + H2O + 5-hydroxyectoine | cytoplasm | - | SCO1867 | -
DABA aminotransferase | H+ + L-2,4-Diaminobutanoate + 2-Oxoglutarate <=> L-Glutamate + L-Aspartate 4-semialdehyde | cytoplasm | 2.6.1.76 | SCO7034 or SCO7537 or SCO1577 or SCO1284 or SCO1865 or SCO1223 | -

Subsystem: Ectoine Biosynthesis